Thiamine metabolism in Francisella philomiragia
Subsystem of 28110.68 (emmamglass/ProbioticsAndWomensHealth), a genome-scale metabolic model of Francisella philomiragia. It holds 6 reactions and 6 genes.
The model file names no subsystems; reactions are grouped by the subsystem or pathway that their identifiers have in BiGG, VMH, KEGG or MetaCyc, so a group may be only a fragment of its pathway.
Identifiers like fpm:LA56_453 are KEGG genes, often of other species, which seem to stand in for this genome's matching genes.

- Pyruvate + H+ + Glyceraldehyde3-phosphate => 1-deoxy-D-xylulose5-phosphate + CO2 in the cytosol. 1-Deoxy-D-Xylulose-5-Phosphate Synthase (EC 2.2.1.7), encoded by fpm:LA56_453.
- 4-Methyl-5--2-hydroxyethyl-thiazole + ATP <=> 4-Methyl-5--2-phosphoethyl-thiazole + ADP + H+ in the cytosol. Hydroxyethylthiazole Kinase (EC 2.7.1.50), encoded by beo:BEH_07000.
- Thiamin + ATP <=> AMP + TPP + H+ in the cytosol. Thiamine Pyrophosphokinase (EC 2.7.6.2), encoded by fph:Fphi_0159.
- H2O + TPP <=> Phosphate + H+ + Thiamine phosphate in the cytosol. Thiamin Diphosphate Phosphohydrolase (EC 3.6.1.15), encoded by psuu:Psuf_007680 or fph:Fphi_0264.
- Thiamine phosphate + H2O => Phosphate + H+ + Thiamin in the cytosol. Rxnqt-4191.D (EC 3.1.3.-, 3.1.3.100, 3.1.3.2), encoded by psuu:Psuf_007680 or fph:Fphi_0264.
- ATP + Thiamine phosphate => ADP + TPP in the cytosol. ATP:thiamin-phosphate phosphotransferase (EC 2.7.4.16), encoded by fsn:GS03_00449.